Path2Models BMID000000142096: Galactose metabolism
Organism: Corynebacterium pseudotuberculosis 42/02-A
14 reactions and 11 genes.
The model assigns no subsystems; reactions are grouped by the KEGG pathway of their KEGG reaction, so a group may be only a fragment of its pathway. Arrows are two-way because the pipeline did not curate directions.

1. alpha-D-Glucose 1-phosphate 1,6-phosphomutase, EC 5.4.2.10, 5.4.2.2, 5.4.2.5, 5.4.2.6, 5.4.2.8
   alpha-D-glucose 6-phosphate(2-) ⇌ alpha-D-glucose 1-phosphate(2-)  (intracellular)
   Genes: Cp4202_1679

2. UTP:alpha-D-glucose-1-phosphate uridylyltransferase, EC 2.7.7.9
   H(+) + diphosphate(3-) + UDP-D-glucose(2-) ⇌ H(+) + UTP (3-) + alpha-D-glucose 1-phosphate(2-)  (intracellular)
   Genes: Cp4202_0661

3. UDP-glucose:alpha-D-galactose-1-phosphate uridylyltransferase, EC 2.7.7.12
   alpha-D-galactose 1-phosphate(2-) + UDP-D-glucose(2-) ⇌ alpha-D-glucose 1-phosphate(2-) + UDP-alpha-D-galactose  (intracellular)
   Genes: Cp4202_0799

4. UDP-glucose 4-epimerase, EC 5.1.3.2
   UDP-D-glucose(2-) ⇌ UDP-alpha-D-galactose  (intracellular)
   Genes: Cp4202_1206

5. UTP:alpha-D-galactose-1-phosphate uridylyltransferase, EC 2.7.7.10
   H(+) + diphosphate(3-) + UDP-alpha-D-galactose ⇌ H(+) + UTP (3-) + alpha-D-galactose 1-phosphate(2-)  (intracellular)
   Genes: Cp4202_0799

6. ATP:D-galactose 1-phosphotransferase, EC 2.7.1.6
   H(+) + alpha-D-galactose 1-phosphate(2-) + ADP ⇌ ATP + D-galactopyranose  (intracellular)
   Genes: Cp4202_0800 or Cp4202_1477

7. UTP:D-Tagatose 6-phosphate 1-phosphotransferase, EC 2.7.1.11
   2 H(+) + D-tagatose 1,6-bisphosphate + UDP ⇌ UTP (3-) + D-tagatofuranose 6-phosphate(2-)  (intracellular)
   Genes: Cp4202_0870

8. ATP:D-tagatose-6-phosphate 1-phosphotransferase, EC 2.7.1.11, 2.7.1.144, 2.7.1.145, 2.7.1.56
   H(+) + D-tagatose 1,6-bisphosphate + ADP ⇌ ATP + D-tagatofuranose 6-phosphate(2-)  (intracellular)
   Genes: Cp4202_0870

9. CTP:D-Tagatose 6-phosphate 1-phosphotransferase, EC 2.7.1.11
   2 H(+) + D-tagatose 1,6-bisphosphate + CDP ⇌ CTP(3-) + D-tagatofuranose 6-phosphate(2-)  (intracellular)
   Genes: Cp4202_0870

10. ITP:D-Tagatose 6-phosphate 1-phosphotransferase, EC 2.7.1.11
   2 H(+) + D-tagatose 1,6-bisphosphate + IDP ⇌ ITP(3-) + D-tagatofuranose 6-phosphate(2-)  (intracellular)
   Genes: Cp4202_0870

11. ATP:alpha-D-glucose 6-phosphotransferase, EC 2.7.1.1, 2.7.1.2
   H(+) + alpha-D-glucose 6-phosphate(2-) + ADP ⇌ ATP + alpha-D-glucose  (intracellular)
   Genes: Cp4202_1405 or Cp4202_2054 or Cp4202_1196

12. alpha-D-Glucose 6-phosphate phosphohydrolase, EC 3.1.3.9
   H2O + alpha-D-glucose 6-phosphate(2-) ⇌ phosphate + alpha-D-glucose  (intracellular)
   Genes: Cp4202_1196 or Cp4202_1405 or Cp4202_2054

13. Stachyose fructohydrolase, EC 3.2.1.26
   stachyose + H2O ⇌ beta-D-fructofuranose + manninotriose  (intracellular)
   Genes: Cp4202_0776

14. Raffinose fructohydrolase, EC 3.2.1.26
   H2O + raffinose ⇌ melibiose + beta-D-fructofuranose  (intracellular)
   Genes: Cp4202_0776